iCHO_K1_published (KontoravdiLab/Bilevel-strain-design): GLYOXYLATE AND DICARBOXYLATE METABOLISM
Organism: an organism or community that the file does not name
9 reactions and 20 genes.

reaction | equation | compartment | EC | gene rule | PMID
GLYCLTDy: Glycolate dehydrogenase (NADP) | Glyoxylate; oxoethanoate + H+ + NADPH(-4) => Glycolate; 2-Hydroxyethanoat + NADP(-3) | cytosol | 1.1.1.79 | 100752744 | -
HPYRRy: Hydroxypyruvate reductase (NADPH) | H+ + 3-hydroxypyruvate + NADPH(-4) => D-glycerate + NADP(-3) | cytosol | 1.1.1, 1.1.1.79, 1.1.1.81 | 100752744 | -
KHK2: ketohexokinase (D-xylulose) | ATP(4-) + D-xylulose => ADP(3-) + H+ + D-Xylulose 1-phosphate | cytosol | - | 100763359 | -
FBA4: D-Fructose 1-phosphate D-glyceraldehyde-3-phosphate-lyase | D-Xylulose 1-phosphate <=> Dihydroxyacetone phosphate + glycolaldehyde | cytosol | 4.1.2.19 | 100771717 or 100755179 or 100760749 | -
GCALDD: Glycolaldehyde dehydrogenase | glycolaldehyde + H2O + NAD(1-) => Glycolate; 2-Hydroxyethanoat + 2 H+ + NADH(2-) | cytosol | 1.2.1.21 | 100768227 or 100755596 or 100761706 or 100768654 or 100757658 or 100757371 or 100768367 or 100756509 or 100758951 or 100763332 or 100772304 or 100756470 or 100751303 | -
HPYRR2x: hydroxypyruvate reductase (NADH) | H+ + 3-hydroxypyruvate + NADH(2-) => (S)-Glycerate + NAD(1-) | cytosol | - | - | -
GLXO1: glyoxylate oxidase | Glyoxylate; oxoethanoate + H2O + NAD(1-) => 2 H+ + NADH(2-) + oxalate(2-) | cytosol | - | 100689064 or 100770347 | -
HPYRRx: hydroxypyruvate reductase (NADH) | H+ + 3-hydroxypyruvate + NADH(2-) => D-glycerate + NAD(1-) | cytosol | 1.1.1.26, 1.1.1.29, 1.1.1.81 | 100752744 or 100770347 or 100689064 | -
HPYRDC: hydroxypyruvate decarboxylase | H+ + 3-hydroxypyruvate => CO2 + glycolaldehyde | cytosol | 4.1.1.40 | - | -

Genes: 100771717, 100755179, 100760749, 100768227, 100755596, 100761706, 100768654, 100757658, 100757371, 100768367, 100756509, 100758951, 100763332, 100772304, 100756470, 100751303, 100689064, 100770347, 100752744, 100763359